KBase model GCF_000217795.1: Pyrimidine metabolism
Organism: Thermodesulfatator indicus DSM 15286
26 reactions and 18 genes.
The model file names no subsystems; reactions are grouped by the subsystem or pathway that their identifiers have in BiGG, VMH, KEGG or MetaCyc, so a group may be only a fragment of its pathway.

1. ATP:CMP phosphotransferase, EC 2.7.4.14, 2.7.4.25
   ATP + CMP + H+ <-> ADP + CDP  (cytosol)
   Genes: THEIN_RS10965

2. ATP:CDP phosphotransferase, EC 2.7.4.6
   ATP + CDP <-> ADP + CTP  (cytosol)
   Genes: THEIN_RS04020

3. 2'-Deoxyuridine 5'-triphosphate:oxydized-thioredoxin 2'-oxidoreductase, EC 1.17.4.2
   CTP + trdrd -> H2O + dCTP + trdox  (cytosol)
   Genes: THEIN_RS00625

4. ATP:dCDP phosphotransferase, EC 2.7.4.6
   ATP + dCDP <-> ADP + dCTP  (cytosol)
   Genes: THEIN_RS04020

5. NADPH:oxidized-thioredoxin oxidoreductase, EC 1.6.4.5, 1.8.1.9
   NADPH + H+ + trdox <-> NADP + trdrd  (cytosol)
   Genes: THEIN_RS05860 and THEIN_RS06260

6. 2'-Deoxyuridine 5'-triphosphate:oxydized-thioredoxin 2'-oxidoreductase, EC 1.17.4.2
   UTP + trdrd -> H2O + dUTP + trdox  (cytosol)
   Genes: THEIN_RS00625

7. ATP:dUDP phosphotransferase, EC 2.7.4.6
   ATP + dUDP <-> ADP + dUTP  (cytosol)
   Genes: THEIN_RS04020

8. UTP:ammonia ligase(ADP-forming), EC 6.3.4.2
   ATP + NH3 + UTP <-> ADP + Phosphate + CTP + 2 H+  (cytosol)
   Genes: THEIN_RS04250

9. ATP:dCMP phosphotransferase, EC 2.7.4.14, 2.7.4.25
   ATP + H+ + dCMP <-> ADP + dCDP  (cytosol)
   Genes: THEIN_RS10965

10. Orotidine-5'-phosphate:diphosphate phospho-alpha-D-ribosyl-transferase, EC 2.4.2.10
   PRPP + Orotate -> PPi + H+ + Orotidylic acid  (cytosol)
   Genes: THEIN_RS02370

11. orotidine-5'-phosphate carboxy-lyase (UMP-forming), EC 4.1.1.23
   H+ + Orotidylic acid -> CO2 + UMP  (cytosol)
   Genes: THEIN_RS07875

12. dTTP:uridine 5'-phosphotransferase, EC 2.7.1.48
   H+ + UMP + dTDP -> Uridine + TTP  (cytosol)

13. ATP:dTDP phosphotransferase, EC 2.7.4.6
   ATP + dTDP <-> ADP + TTP  (cytosol)
   Genes: THEIN_RS04020

14. ATP:UMP phosphotransferase, EC 2.7.4.14, 2.7.4.22, 2.7.4.4
   ATP + H+ + UMP -> ADP + UDP  (cytosol)

15. (S)-Dihydroorotate amidohydrolase, EC 3.5.2.3
   H2O + S-Dihydroorotate <-> H+ + N-Carbamoyl-L-aspartate  (cytosol)
   Genes: THEIN_RS05045

16. ITP:cytidine 5'-phosphotransferase, EC 2.7.1.48
   ITP + Cytidine <-> CMP + H+ + IDP  (cytosol)
   Genes: THEIN_RS10965

17. hydrogen-carbonate:L-glutamine amido-ligase (ADP-forming, carbamate-phosphorylating), EC 6.3.5.5
   H2O + 2 ATP + L-Glutamine + H2CO3 -> 2 ADP + Phosphate + L-Glutamate + 2 H+ + Carbamoylphosphate  (cytosol)
   Genes: THEIN_RS01300 and THEIN_RS05430

18. Carbamoyl-phosphate:L-aspartate carbamoyltransferase, EC 2.1.3.2
   L-Aspartate + Carbamoylphosphate -> Phosphate + H+ + N-Carbamoyl-L-aspartate  (cytosol)
   Genes: THEIN_RS05050

19. 2'-Deoxyuridine 5'-monophosphate phosphohydrolase, EC 3.1.3.5
   H2O + dUMP <-> Phosphate + Deoxyuridine  (cytosol)
   Genes: THEIN_RS03870

20. deoxyuridine:orthophosphate 2-deoxy-D-ribosyltransferase, EC 2.4.2.1, 2.4.2.23, 2.4.2.3
   Phosphate + Deoxyuridine <-> Uracil + deoxyribose-1-phosphate  (cytosol)
   Genes: THEIN_RS00085

21. uracil hydro-lyase (adding D-ribose 5-phosphate;pseudouridine-5'-phosphate-forming), EC 3.2.-.-, 4.2.1.70
   Uracil + ribose-5-phosphate -> H2O + Pseudouridine 5'-phosphate  (cytosol)
   Genes: (THEIN_RS01040 and THEIN_RS06995) or THEIN_RS09525

22. UMP:diphosphate phospho-alpha-D-ribosyltransferase, EC 2.4.2.9
   Uracil + PRPP -> PPi + H+ + UMP  (cytosol)
   Genes: THEIN_RS04810

23. ATP:UDP phosphotransferase, EC 2.7.4.6
   ATP + UDP <-> ADP + UTP  (cytosol)
   Genes: THEIN_RS04020

24. UTP:L-glutamine amido-ligase (ADP-forming), EC 6.3.4.2
   H2O + ATP + L-Glutamine + UTP -> ADP + Phosphate + L-Glutamate + CTP + 2 H+  (cytosol)
   Genes: THEIN_RS04250

25. 5,10-methylenetetrahydrofolate,NADPH:dUMP C-methyltransferase, EC 2.1.1.148
   5-10-Methylenetetrahydrofolate + dUMP + FADH2 -> FAD + H+ + Tetrahydrofolate + dTMP  (cytosol)

26. ATP:dTMP phosphotransferase, EC 2.7.4.12, 2.7.4.13, 2.7.4.9
   ATP + H+ + dTMP -> ADP + dTDP  (cytosol)